Pathway: Porphyrin metabolism - Campylobacter sp. VBCF_01 NA2
KEGG pathway camv00860
Organism: Campylobacter sp. VBCF_01 NA2 (Prokaryotes > Bacteria > Campylobacterota > Campylobacter)
Genes are placed on KEGG's reference pathway by orthology. The organism may not use every step.
Only part of this genome's gene assignments is listed here.
Class: Metabolism > Metabolism of cofactors and vitamins

Porphyrins are a group of chemical compounds with the backbone ring structure consisting of four linked pyrrole units. Metal complexes of porphyrins, as well as those of corrinoids with the one-carbon shorter ring structure, play important biological roles. They include iron-containing heme, magnesium-containing chlorophyll, nickel-containing coenzyme F430 and cobalt-containing cobamide (such as vitamin B12 coenzyme) as shown in this map.

Reactions:
- L-Glutamate => L-Glutamyl-tRNA(Glu). tRNA(Glu) + L-Glutamate + ATP <=> L-Glutamyl-tRNA(Glu) + Diphosphate + AMP (R05578, EC 6.1.1.17). Catalysed by glutamyl-tRNA synthetase: gltX (PF027_00615).
